fatty acid beta-oxidation III (unsaturated, odd number) in Isoalcanivorax pacificus
Subsystem of Alcanivorax-pacificus (paromita98/RECONSTRUCTION-OF-GENOME-SCALE-METABOLIC-MODEL), a genome-scale metabolic model of Isoalcanivorax pacificus. It holds 5 reactions and 2 genes.

reaction | equation | compartment | EC | gene rule | PMID
3-cis-Dodecenoyl-CoA delta3-cis-delta2-trans-isomerase | (3Z)-Dodecenoyl-CoA <=> H+ + (2E)-Dodecenoyl-CoA | cytosol | 5.3.3.8 | NZ_CP004387_1_2463094_2461097 or NZ_CP004387_1_2848754_2850901 | -
cis,cis-3,6-Dodecadienoyl-CoA delta3-cis-delta2-trans-isomerase | cis,cis-3,6-Dodecadienoyl-CoA <=> trans,cis-Lauro-2,6-dienoyl-CoA | cytosol | 5.3.3.8 | NZ_CP004387_1_2463094_2461097 or NZ_CP004387_1_2848754_2850901 | -
hexadecenoyl-coa cis-trans isomerization | Hexadecenoyl-CoA => H+ + (2E)-Hexadecenoyl-CoA | cytosol | 5.3.3.8 | NZ_CP004387_1_2463094_2461097 or NZ_CP004387_1_2848754_2850901 | -
Octadecenoyl-coa cis-trans isomerization | Octadecenoyl-CoA => (2E)-Octadecenoyl-CoA | cytosol | 5.3.3.8 | NZ_CP004387_1_2463094_2461097 or NZ_CP004387_1_2848754_2850901 | -
tetradecenoyl-coa cis-trans isomerization | Tetradecenoyl-CoA => H+ + (2E)-Tetradecenoyl-CoA | cytosol | 5.3.3.8 | NZ_CP004387_1_2463094_2461097 or NZ_CP004387_1_2848754_2850901 | -